ML_bin_5_pep (JianfengLiu1/Biohydrogen_GEMs_iMeta): Lysine biosynthesis
Organism: an organism or community that the file does not name
3 reactions and 1 gene.
The model file names no subsystems; reactions are grouped by the subsystem or pathway that their identifiers have in BiGG, VMH, KEGG or MetaCyc, so a group may be only a fragment of its pathway.

1. L-2,3,4,5-tetrahydrodipicolinate N2-acetyltransferase (THPAT), EC 2.3.1.-, 2.3.1.89
   Acetyl-CoA + H2O + 2,3,4,5-Tetrahydrodipicolinate ⇌ CoA + N-Acetyl-L-2-amino-6-oxopimelate  (cytosol)

2. E N-acetyl-L,L-diaminopimelate aminotransferase (ADAPAT), EC 2.6.1.-
   L-Glutamate + N-Acetyl-L-2-amino-6-oxopimelate ⇌ 2-Oxoglutarate + N6-Acetyl-LL-2,6-diaminoheptanedioate  (cytosol)
   Genes: ML_bin_5_GM001335

3. N-acetyl-L,L-diaminopimelate deacetylase (DAPDA), EC 3.5.1.47
   H2O + N6-Acetyl-LL-2,6-diaminoheptanedioate ⇌ LL-2,6-Diaminoheptanedioate + Acetate  (cytosol)